Rpom_05 (C-CoMP-STC/rpom-fba): ['PYRIDOXSYN-PWY']
Organism: an organism or community that the file does not name
6 reactions and 6 genes.

1. D-erythrose 4-phosphate:NAD+ oxidoreductase, EC 1.2.1.72
   D-erythrose 4-phosphate + NAD+ + H2O -> 4-phospho-D-erythronate + NADH + 2 H+  (cytosol)

2. 4-phospho-D-erythronate:NAD+ 2-oxidoreductase, EC 1.1.1.290
   4-phospho-D-erythronate + NAD+ -> (3R)-3-hydroxy-2-oxo-4 phosphooxybutanoate + NADH + H+  (cytosol)
   Genes: serA [SPO3355]

3. 3-O-phospho-L-serine:2-oxoglutarate aminotransferase, EC 2.6.1.52
   (3R)-3-hydroxy-2-oxo-4 phosphooxybutanoate + L-glutamate -> 2-oxoglutarate + 4-phosphooxy-L-threonine  (cytosol)
   Genes: SPO3354

4. RXN-13179, EC 1.1.1.262
   4-phosphooxy-L-threonine + NAD+ -> 3-amino-1-hydroxyacetone 1-phosphate + CO2 + NADH  (cytosol)
   Genes: pdxA [SPO2457] or SPOA0246

5. pyridoxine 5'-phosphate synthase, EC 2.6.99.2
   3-amino-1-hydroxyacetone 1-phosphate + 1-deoxy-D-xylulose 5-phosphate -> pyridoxine 5'-phosphate + H+ + phosphate + 2 H2O  (cytosol)
   Genes: SPO3201

6. Pyridoxine 5-phosphate:oxygen oxidoreductase (deaminating), EC 1.4.3.5
   oxygen + pyridoxine 5'-phosphate -> hydrogen peroxide + pyridoxal 5'-phosphate  (cytosol)
   Genes: pdxH [SPO2141]